Pathway: Carbon metabolism - Cellulomonas sp. ES6
KEGG pathway cele01200
Organism: Cellulomonas sp. ES6 (Prokaryotes > Bacteria > Actinomycetota > Cellulomonas)
The steps and any description are KEGG's general ones. This genome's genes are matched to them by orthology.
Only part of this genome's gene assignments is listed here.
Class: Pathway map

Glycolysis (Embden-Meyerhof pathway), glucose => pyruvate (module M00001, complete in this genome)
1. alpha-D-Glucose => alpha-D-Glucose 6-phosphate. ATP + alpha-D-Glucose <=> ADP + alpha-D-Glucose 6-phosphate (R01786, EC 2.7.1.2). Catalysed by glucokinase: P9841_12220.
2. alpha-D-Glucose 6-phosphate <=> D-Fructose 6-phosphate (R13199, EC 5.3.1.9). Catalysed by glucose-6-phosphate isomerase: pgi (P9841_04290).
3. D-Fructose 6-phosphate => D-Fructose 1,6-bisphosphate. Reaction R00756 or R05805.
4. D-Fructose 1,6-bisphosphate <=> Glycerone phosphate + D-Glyceraldehyde 3-phosphate (R01068, EC 4.1.2.13). Catalysed by fructose-bisphosphate aldolase, class II: P9841_11400.
5. Glycerone phosphate <=> D-Glyceraldehyde 3-phosphate. D-Glyceraldehyde 3-phosphate <=> Glycerone phosphate (R01015, EC 5.3.1.1). Catalysed by triosephosphate isomerase (TIM): tpiA (P9841_01980).
6. D-Glyceraldehyde 3-phosphate <=> 3-Phospho-D-glyceroyl phosphate. D-Glyceraldehyde 3-phosphate + Orthophosphate + NAD+ <=> 3-Phospho-D-glyceroyl phosphate + NADH + H+ (R01061, EC 1.2.1.12). Catalysed by glyceraldehyde 3-phosphate dehydrogenase (phosphorylating): gap (P9841_01990), gap (P9841_13650).
7. 3-Phospho-D-glyceroyl phosphate <=> 3-Phospho-D-glycerate. Reaction R01512.
8. 3-Phospho-D-glycerate <=> 2-Phospho-D-glycerate. 2-Phospho-D-glycerate <=> 3-Phospho-D-glycerate (R01518, EC 5.4.2.11). Catalysed by 2,3-bisphosphoglycerate-dependent phosphoglycerate mutase: P9841_08370.
9. 2-Phospho-D-glycerate <=> Phosphoenolpyruvate. 2-Phospho-D-glycerate <=> Phosphoenolpyruvate + H2O (R00658, EC 4.2.1.11). Catalysed by enolase 1/2/3: eno (P9841_06245).
10. Phosphoenolpyruvate => Pyruvate. ATP + Pyruvate <=> ADP + Phosphoenolpyruvate (R00200, EC 2.7.1.40). Catalysed by pyruvate kinase: pyk (P9841_00685).

Pentose phosphate pathway, oxidative phase, glucose-6P => ribulose-5P (module M00006, complete in this genome)
1. beta-D-Glucose 6-phosphate => D-Glucono-1,5-lactone 6-phosphate. beta-D-Glucose 6-phosphate + NADP+ <=> D-Glucono-1,5-lactone 6-phosphate + NADPH + H+ (R02736, EC 1.1.1.363, 1.1.1.49). Catalysed by glucose-6-phosphate 1-dehydrogenase: P9841_10450. Alternatively: beta-D-Glucose 6-phosphate + NAD+ <=> D-Glucono-1,5-lactone 6-phosphate + NADH + H+ (R10907, EC 1.1.1.363). Catalysed by glucose-6-phosphate 1-dehydrogenase: P9841_10450.
2. D-Glucono-1,5-lactone 6-phosphate => 6-Phospho-D-gluconate. D-Glucono-1,5-lactone 6-phosphate + H2O <=> 6-Phospho-D-gluconate (R02035, EC 3.1.1.31). Catalysed by 6-phosphogluconolactonase: pgl (P9841_01965).
3. 6-Phospho-D-gluconate => D-Ribulose 5-phosphate. 6-Phospho-D-gluconate + NADP+ <=> D-Ribulose 5-phosphate + CO2 + NADPH + H+ (R01528, EC 1.1.1.44). Catalysed by 6-phosphogluconate dehydrogenase: gndA (P9841_00410), gnd (P9841_11020). Alternatively: 6-Phospho-D-gluconate + NAD+ <=> D-Ribulose 5-phosphate + CO2 + NADH + H+ (R10221, EC 1.1.1.343). Catalysed by 6-phosphogluconate dehydrogenase: gndA, gnd.

Glycine cleavage system (module M00621, complete in this genome)
1. Glycine + Lipoylprotein <=> [Protein]-S8-aminomethyldihydrolipoyllysine + CO2 (R03425, EC 1.4.4.2). Catalysed by glycine cleavage system P protein (glycine dehydrogenase): gcvP (P9841_10660).
2. [Protein]-S8-aminomethyldihydrolipoyllysine + Tetrahydrofolate <=> Dihydrolipoylprotein + 5,10-Methylenetetrahydrofolate + Ammonia (R04125, EC 2.1.2.10). Catalysed by glycine cleavage system T protein (aminomethyltransferase): gcvT (P9841_10655).
3. Dihydrolipoylprotein => Lipoylprotein. Dihydrolipoylprotein + NAD+ <=> Lipoylprotein + NADH + H+ (R03815, EC 1.8.1.4). Catalysed by dihydrolipoyl dehydrogenase: lpdA (P9841_02940).
4. From the substrate of step 2: Glycine + Tetrahydrofolate => Ammonia + 5,10-Methylenetetrahydrofolate. Glycine + Tetrahydrofolate + NAD+ <=> 5,10-Methylenetetrahydrofolate + Ammonia + CO2 + NADH + H+ (R01221, EC 1.4.1.27). Catalysed by glycine cleavage system P protein (glycine dehydrogenase): gcvP; dihydrolipoyl dehydrogenase: lpdA; glycine cleavage system T protein (aminomethyltransferase): gcvT; glycine cleavage system H protein: gcvH (P9841_10650).

Serine biosynthesis, glycerate-3P => serine (module M00020, complete in this genome)
1. 3-Phospho-D-glycerate => 3-Phosphonooxypyruvate. 3-Phospho-D-glycerate + NAD+ <=> 3-Phosphonooxypyruvate + NADH + H+ (R01513, EC 1.1.1.95). Catalysed by D-3-phosphoglycerate dehydrogenase / 2-oxoglutarate reductase: serA (P9841_18580).
2. 3-Phosphonooxypyruvate => O-Phospho-L-serine. O-Phospho-L-serine + 2-Oxoglutarate <=> 3-Phosphonooxypyruvate + L-Glutamate (R04173, EC 2.6.1.52). Catalysed by phosphoserine aminotransferase: serC (P9841_07725).
3. O-Phospho-L-serine => L-Serine. O-Phospho-L-serine + H2O <=> L-Serine + Orthophosphate (R00582, EC 3.1.3.3). Catalysed by phosphoserine phosphatase: serB (P9841_00215).

Pentose phosphate pathway, non-oxidative phase, fructose-6P => ribose-5P (module M00007, complete in this genome)
1. D-Fructose 6-phosphate + D-Glyceraldehyde 3-phosphate <=> D-Erythrose 4-phosphate + D-Xylulose 5-phosphate (R01067, EC 2.2.1.1). Catalysed by transketolase: tkt (P9841_15165).
2. D-Erythrose 4-phosphate + D-Fructose 6-phosphate <=> Sedoheptulose 7-phosphate + D-Glyceraldehyde 3-phosphate. Sedoheptulose 7-phosphate + D-Glyceraldehyde 3-phosphate <=> D-Erythrose 4-phosphate + D-Fructose 6-phosphate (R08575, EC 2.2.1.2). Catalysed by transaldolase: P9841_07630.
3. Sedoheptulose 7-phosphate + D-Glyceraldehyde 3-phosphate <=> D-Ribose 5-phosphate + D-Xylulose 5-phosphate (R01641, EC 2.2.1.1). Catalysed by transketolase: tkt.
4. D-Xylulose 5-phosphate <=> D-Ribulose 5-phosphate. Reaction R01529.
5. D-Ribulose 5-phosphate <=> D-Ribose 5-phosphate. Reaction R01056.

Cysteine biosynthesis, serine => cysteine (module M00021, complete in this genome)
1. L-Serine => O-Acetyl-L-serine. L-Serine + Acetyl-CoA <=> O-Acetyl-L-serine + CoA (R00586, EC 2.3.1.30). Catalysed by serine O-acetyltransferase: cysE (P9841_03815).
2. O-Acetyl-L-serine + Hydrogen sulfide => L-Cysteine. O-Acetyl-L-serine + Hydrogen sulfide <=> L-Cysteine + Acetate (R00897, EC 2.5.1.47). Catalysed by cysteine synthase: cysK (P9841_03810).

Further reactions
* Succinate <=> Fumarate. Quinone + Succinate <=> Hydroquinone + Fumarate (R02164, EC 1.3.5.1). Catalysed by succinate dehydrogenase flavoprotein subunit: sdhA (P9841_05760); succinate dehydrogenase cytochrome b subunit: sdhC (P9841_05750).
* Acetoacetyl-CoA <=> Acetyl-CoA. 2 Acetyl-CoA <=> CoA + Acetoacetyl-CoA (R00238, EC 2.3.1.9). Catalysed by acetyl-CoA C-acetyltransferase: P9841_14335.
* Succinate <=> Succinyl-CoA. ATP + Succinate + CoA <=> ADP + Orthophosphate + Succinyl-CoA (R00405, EC 6.2.1.5). Catalysed by succinyl-CoA synthetase alpha subunit: sucD (P9841_15920); succinyl-CoA synthetase beta subunit: sucC (P9841_15915).
* D-Erythrose 4-phosphate + Glycerone phosphate => Sedoheptulose 1,7-bisphosphate. Sedoheptulose 1,7-bisphosphate <=> Glycerone phosphate + D-Erythrose 4-phosphate (R01829, EC 4.1.2.13). Catalysed by fructose-bisphosphate aldolase, class II: P9841_11400.
* Pyruvate => Phosphoenolpyruvate. ATP + Pyruvate + Orthophosphate <=> AMP + Phosphoenolpyruvate + Diphosphate (R00206, EC 2.7.9.1). Catalysed by pyruvate, orthophosphate dikinase: ppdK (P9841_17710).
* Hydrogen peroxide => Oxygen. 2 Hydrogen peroxide <=> Oxygen + 2 H2O (R00009, EC 1.11.1.6). Catalysed by catalase: P9841_18820.
* Glycine => L-Serine. 5,10-Methylenetetrahydrofolate + Glycine + H2O <=> Tetrahydrofolate + L-Serine (R00945, EC 2.1.2.1). Catalysed by glycine hydroxymethyltransferase: glyA (P9841_16030).
* Acetyl phosphate <=> Acetyl-CoA. Acetyl-CoA + Orthophosphate <=> CoA + Acetyl phosphate (R00230, EC 2.3.1.8). Catalysed by phosphate acetyltransferase: pta (P9841_15795).
* Acetate => Acetyl-CoA. ATP + Acetate + CoA <=> AMP + Diphosphate + Acetyl-CoA (R00235, EC 6.2.1.1). Catalysed by acetyl-CoA synthetase: acs (P9841_03860), acs (P9841_09390).
* 2-Dehydro-3-deoxy-6-phospho-D-gluconate <=> D-Glyceraldehyde 3-phosphate + Pyruvate (R05605, EC 4.1.2.14). Catalysed by 2-dehydro-3-deoxyphosphogluconate aldolase / (4S)-4-hydroxy-2-oxoglutarate aldolase: eda (P9841_14980).
* (S)-Malate => Oxaloacetate. (S)-Malate + Quinone <=> Oxaloacetate + Hydroquinone (R00361, EC 1.1.5.4). Catalysed by malate dehydrogenase (quinone): mqo (P9841_16395).
* Pyruvate => Acetyl-CoA. Pyruvate + CoA + NAD+ <=> Acetyl-CoA + CO2 + NADH + H+ (R00209, EC 1.2.1.104). Catalysed by pyruvate dehydrogenase E1 component: aceE (P9841_03385); dihydrolipoyl dehydrogenase: lpdA; pyruvate dehydrogenase E2 component (dihydrolipoyllysine-residue acetyltransferase): sucB (P9841_02945).
* 2-Oxoglutarate => Succinyl-CoA. 2-Oxoglutarate + CoA + NAD+ <=> Succinyl-CoA + CO2 + NADH + H+ (R08549, EC 1.2.1.105). Catalysed by dihydrolipoyl dehydrogenase: lpdA; multifunctional 2-oxoglutarate metabolism enzyme: P9841_17250.
* alpha-D-Glucose 6-phosphate <=> beta-D-Fructose 6-phosphate (R02740, EC 5.3.1.9). Catalysed by glucose-6-phosphate isomerase: pgi.
* L-Serine => Ammonia + Pyruvate. L-Serine <=> Pyruvate + Ammonia (R00220, EC 4.3.1.19). Catalysed by threonine dehydratase: ilvA (P9841_06100).

Modules complete in this genome
* Serine biosynthesis, glycerate-3P => serine (M00020)
* Cysteine biosynthesis, serine => cysteine (M00021)
* Citrate cycle, second carbon oxidation, 2-oxoglutarate => oxaloacetate (M00011)
* Glycolysis, core module involving three-carbon compounds (M00002)
* Pentose phosphate pathway, oxidative phase, glucose-6P => ribulose-5P (M00006)
* Glycolysis (Embden-Meyerhof pathway), glucose => pyruvate (M00001)
* Pentose phosphate pathway, non-oxidative phase, fructose-6P => ribose-5P (M00007)
* Glycine cleavage system (M00621)
* Phosphate acetyltransferase-acetate kinase pathway, acetyl-CoA => acetate (M00579)
* Pyruvate oxidation, pyruvate => acetyl-CoA (M00307)
